Reactions with no subsystem in Escherichia coli (genome 562.64246) (part 2 of 5)
Subsystem of BiGGr 562_64246, a genome-scale metabolic model of Escherichia coli (genome 562.64246). It holds 578 reactions and 250 genes.

116. Glutaredoxin reductase (__Ecoli_panGEMs__GRXR)
   Glutaredoxin (oxidized) + 2 glutathionate(1-) -> Glutaredoxin (reduced) + glutathione disulfide(2-)  (cytosol)
   Genes: GGCOJIHN_01266 or GGCOJIHN_03662 or GGCOJIHN_00714 or GGCOJIHN_01740

117. Ribonucleoside-diphosphate reductase (CDP) (glutaredoxin) (__Ecoli_panGEMs__RNDR3b)
   CDP(3-) + Glutaredoxin (reduced) -> dCDP(3-) + Glutaredoxin (oxidized) + H2O  (cytosol)
   Genes: (GGCOJIHN_01740 and GGCOJIHN_04687 and GGCOJIHN_04686) or (GGCOJIHN_04687 and GGCOJIHN_04686 and GGCOJIHN_03662) or (GGCOJIHN_04687 and GGCOJIHN_04686 and GGCOJIHN_01266) or (GGCOJIHN_04687 and GGCOJIHN_04686 and GGCOJIHN_00714)

118. Ribonucleoside-diphosphate reductase (UDP) (glutaredoxin) (__Ecoli_panGEMs__RNDR4b)
   Glutaredoxin (reduced) + UDP(3-) -> dUDP(3-) + Glutaredoxin (oxidized) + H2O  (cytosol)
   Genes: (GGCOJIHN_01740 and GGCOJIHN_04687 and GGCOJIHN_04686) or (GGCOJIHN_04687 and GGCOJIHN_04686 and GGCOJIHN_03662) or (GGCOJIHN_04687 and GGCOJIHN_04686 and GGCOJIHN_00714) or (GGCOJIHN_04687 and GGCOJIHN_04686 and GGCOJIHN_01266)

119. Phosphoadenylyl-sulfate reductase (glutaredoxin) (__Ecoli_panGEMs__PAPSR2)
   Glutaredoxin (reduced) + 3'-phosphonato-5'-adenylyl sulfate(4-) -> Glutaredoxin (oxidized) + 2 hydron + adenosine 3',5'-bismonophosphate(4-) + sulfite  (cytosol)
   Genes: (GGCOJIHN_03662 and GGCOJIHN_04590) or (GGCOJIHN_01740 and GGCOJIHN_04590) or (GGCOJIHN_01266 and GGCOJIHN_04590) or (GGCOJIHN_00714 and GGCOJIHN_04590)

120. CDP-diacylglycerol synthetase (n-C18:1) (__Ecoli_panGEMs__DASYN181)
   CTP(4-) + hydron + 1,2-dioctadec-11-enoyl-sn-glycerol 3-phosphate -> CDP-1,2-dioctadec-11-enoylglycerol + diphosphate(3-)  (cytosol)
   Genes: GGCOJIHN_02562

121. CDP-Diacylglycerol pyrophostatase (n-C18:1) (__Ecoli_panGEMs__CDAPPA181)
   CDP-1,2-dioctadec-11-enoylglycerol + H2O -> cytidine 5'-monophosphate(2-) + 2 hydron + 1,2-dioctadec-11-enoyl-sn-glycerol 3-phosphate  (cytosol)
   Genes: GGCOJIHN_03341

122. Phosphatidate phosphatase (n-C18:1) (__Ecoli_panGEMs__PAPA181)
   H2O + 1,2-dioctadec-11-enoyl-sn-glycerol 3-phosphate -> 1,2-di-[(11Z)-octadecenoyl]glycerol + phosphate  (cytosol)
   Genes: GGCOJIHN_01033

123. Diacylglycerol kinase (n-C18:1) (__Ecoli_panGEMs__DAGK181)
   1,2-di-[(11Z)-octadecenoyl]glycerol + ATP(4-) -> ADP(3-) + hydron + 1,2-dioctadec-11-enoyl-sn-glycerol 3-phosphate  (cytosol)
   Genes: GGCOJIHN_03198

124. Enoyl-[acyl-carrier-protein] reductase (NADH) (n-C14:1) (__Ecoli_panGEMs__EAR141x)
   hydron + NADH(2-) + Trans-3-cis-7-myristoleoyl-[acyl-carrier protein] -> NAD(1-) + Cis-tetradec-7-enoyl-[acyl-carrier protein] (n-C14:1)  (cytosol)
   Genes: GGCOJIHN_01021

125. Fatty-acyl-ACP hydrolase (__Ecoli_panGEMs__FA141ACPHi)
   H2O + Cis-tetradec-7-enoyl-[acyl-carrier protein] (n-C14:1) -> Acyl carrier protein + hydron + myristoleate  (cytosol)
   Genes: GGCOJIHN_02306

126. Enoyl-[acyl-carrier-protein] reductase (NADPH) (n-C18:1) (__Ecoli_panGEMs__EAR181y)
   hydron + NADPH(4-) + Trans-3-cis-11-vacceoyl-[acyl-carrier protein] -> NADP(3-) + Cis-octadec-11-enoyl-[acyl-carrier protein] (n-C18:1)  (cytosol)
   Genes: GGCOJIHN_01021

127. 3-oxoacyl-[acyl-carrier-protein] reductase (n-C14:0) (__Ecoli_panGEMs__3OAR140)
   3-Oxotetradecanoyl-[acyl-carrier protein] + hydron + NADPH(4-) <-> (R)-3-Hydroxytetradecanoyl-[acyl-carrier protein] + NADP(3-)  (cytosol)
   Genes: GGCOJIHN_01238

128. UDP-3-O-(3-hydroxymyristoyl)glucosamine acyltransferase (__Ecoli_panGEMs__U23GAAT)
   (R)-3-Hydroxytetradecanoyl-[acyl-carrier protein] + UDP-3-O-[(3R)-3-hydroxytetradecanoyl]-alpha-D-glucosamine(1-) -> Acyl carrier protein + hydron + UDP-2,3-bis(3-hydroxytetradecanoyl)glucosamine  (cytosol)
   Genes: GGCOJIHN_02558

129. UDP-sugar hydrolase (__Ecoli_panGEMs__USHD)
   H2O + UDP-2,3-bis(3-hydroxytetradecanoyl)glucosamine -> 2 hydron + lipid X(2-) + uridine 5'-monophosphate(2-)  (cytosol)
   Genes: GGCOJIHN_02187

130. CDP-diacylglycerol synthetase (n-C14:0) (__Ecoli_panGEMs__DASYN140)
   CTP(4-) + hydron + 1,2-dimyrsitoylphosphatidate(2-) -> CDP-1,2-ditetradecanoylglycerol + diphosphate(3-)  (cytosol)
   Genes: GGCOJIHN_02562

131. Phosphatidylserine syntase (n-C14:0) (__Ecoli_panGEMs__PSSA140)
   CDP-1,2-ditetradecanoylglycerol + L-serine -> cytidine 5'-monophosphate(2-) + hydron + Phosphatidylserine (ditetradecanoyl, n-C14:0)  (cytosol)
   Genes: GGCOJIHN_04817

132. Phosphatidylserine decarboxylase (n-C14:0) (__Ecoli_panGEMs__PSD140)
   hydron + Phosphatidylserine (ditetradecanoyl, n-C14:0) -> CO2 + Phosphatidylethanolamine (ditetradecanoyl, n-C14:0)  (cytosol)
   Genes: GGCOJIHN_03026

133. CDP-diacylglycerol synthetase (n-C18:0) (__Ecoli_panGEMs__DASYN180)
   CTP(4-) + hydron + 1,2-dioctadecanoyl-sn-glycerol 3-phosphate -> CDP-1,2-dioctadecanoylglycerol + diphosphate(3-)  (cytosol)
   Genes: GGCOJIHN_02562

134. Phosphatidylglycerol synthase (n-C18:0) (__Ecoli_panGEMs__PGSA180)
   CDP-1,2-dioctadecanoylglycerol + sn-glycerol 3-phosphate(2-) -> cytidine 5'-monophosphate(2-) + hydron + Phosphatidylglycerophosphate (dioctadecanoyl, n-C18:0)  (cytosol)
   Genes: GGCOJIHN_05728

135. Phosphatidylglycerol phosphate phosphatase (n-C18:0) (__Ecoli_panGEMs__PGPP180)
   H2O + Phosphatidylglycerophosphate (dioctadecanoyl, n-C18:0) -> Phosphatidylglycerol (dioctadecanoyl, n-C18:0) + phosphate  (cytosol)
   Genes: GGCOJIHN_02292 or GGCOJIHN_01033

136. Lysophospholipase L2 (acyltransferase, 2-acyl-glycerophosphoglycerol, n-C18:0) (__Ecoli_panGEMs__LPLIPAL2ATG180)
   2-Acyl-sn-glycero-3-phosphoglycerol (n-C18:0) + Phosphatidylglycerol (dioctadecanoyl, n-C18:0) -> Acyl phosphatidylglycerol (n-C18:0) + sn-glycero-3-phosphoglycerol(1-)  (cytosol)
   Genes: GGCOJIHN_03442

137. Lysophospholipase L2 (acyltransferase, 2-acyl-glycerophosphoethanolamine, n-C18:0) (__Ecoli_panGEMs__LPLIPAL2ATE180)
   2-octadecanoyl-sn-glycero-3-phosphoethanolamine + Phosphatidylglycerol (dioctadecanoyl, n-C18:0) -> Acyl phosphatidylglycerol (n-C18:0) + glycerophosphatidylethanolamine  (cytosol)
   Genes: GGCOJIHN_03442

138. CDP-diacylglycerol synthetase (n-C14:1) (__Ecoli_panGEMs__DASYN141)
   CTP(4-) + hydron + 1,2-ditetradec-7-enoyl-sn-glycerol 3-phosphate -> CDP-1,2-ditetradec-7-enoylglycerol + diphosphate(3-)  (cytosol)
   Genes: GGCOJIHN_02562

139. CDP-Diacylglycerol pyrophostatase (n-C14:1) (__Ecoli_panGEMs__CDAPPA141)
   CDP-1,2-ditetradec-7-enoylglycerol + H2O -> cytidine 5'-monophosphate(2-) + 2 hydron + 1,2-ditetradec-7-enoyl-sn-glycerol 3-phosphate  (cytosol)
   Genes: GGCOJIHN_03341

140. Phosphatidate phosphatase (n-C14:1) (__Ecoli_panGEMs__PAPA141)
   H2O + 1,2-ditetradec-7-enoyl-sn-glycerol 3-phosphate -> 1,2-di-(7Z-tetradecenoyl)-sn-glycerol + phosphate  (cytosol)
   Genes: GGCOJIHN_01033

141. Diacylglycerol kinase (n-C14:1) (__Ecoli_panGEMs__DAGK141)
   1,2-di-(7Z-tetradecenoyl)-sn-glycerol + ATP(4-) -> ADP(3-) + hydron + 1,2-ditetradec-7-enoyl-sn-glycerol 3-phosphate  (cytosol)
   Genes: GGCOJIHN_03198

142. Enoyl-[acyl-carrier-protein] reductase (NADH) (n-C18:0) (__Ecoli_panGEMs__EAR180x)
   hydron + NADH(2-) + Trans-octadec-2-enoyl-[acyl-carrier protein] -> NAD(1-) + Octadecanoyl-ACP (n-C18:0ACP)  (cytosol)
   Genes: GGCOJIHN_01021

143. Acyl-(acyl carrier protein):phosphate acyltransferase (C18:0) (__Ecoli_panGEMs__ACPPAT180)
   hydron + Octadecanoyl-ACP (n-C18:0ACP) + phosphate -> Acyl carrier protein + Octadecanoyl-phosphate (n-C18:0)  (cytosol)
   Genes: GGCOJIHN_01237 and GGCOJIHN_01241

144. Acyl-phosphate:glycerol-3-phosphate acyltransferase (C18:0) (__Ecoli_panGEMs__APG3PAT180)
   sn-glycerol 3-phosphate(2-) + Octadecanoyl-phosphate (n-C18:0) -> 1-stearoyl-sn-glycero-3-phosphate(2-) + hydron + phosphate  (cytosol)
   Genes: GGCOJIHN_04229

145. Enoyl-[acyl-carrier-protein] reductase (NADPH) (n-C18:0) (__Ecoli_panGEMs__EAR180y)
   hydron + NADPH(4-) + Trans-octadec-2-enoyl-[acyl-carrier protein] -> NADP(3-) + Octadecanoyl-ACP (n-C18:0ACP)  (cytosol)
   Genes: GGCOJIHN_01021

146. 3-oxoacyl-[acyl-carrier-protein] reductase (n-C16:0) (__Ecoli_panGEMs__3OAR160)
   3-Oxohexadecanoyl-[acyl-carrier protein] + hydron + NADPH(4-) <-> R-3-hydroxypalmitoyl-[acyl-carrier protein] + NADP(3-)  (cytosol)
   Genes: GGCOJIHN_01238

147. 3-hydroxyacyl-[acyl-carrier-protein] dehydratase (n-C16:0) (__Ecoli_panGEMs__3HAD160)
   R-3-hydroxypalmitoyl-[acyl-carrier protein] -> H2O + Trans-Hexadec-2-enoyl-[acyl-carrier protein]  (cytosol)
   Genes: GGCOJIHN_01633 or GGCOJIHN_02557

148. Enoyl-[acyl-carrier-protein] reductase (NADPH) (n-C16:0) (__Ecoli_panGEMs__EAR160y)
   hydron + NADPH(4-) + Trans-Hexadec-2-enoyl-[acyl-carrier protein] -> NADP(3-) + Palmitoyl-ACP (n-C16:0ACP)  (cytosol)
   Genes: GGCOJIHN_01021

149. 3-oxoacyl-[acyl-carrier-protein] synthase (n-C18:0) (__Ecoli_panGEMs__3OAS180)
   hydron + Malonyl-[acyl-carrier protein] + Palmitoyl-ACP (n-C16:0ACP) -> 3-Oxooctadecanoyl-[acyl-carrier protein] + Acyl carrier protein + CO2  (cytosol)
   Genes: GGCOJIHN_01236 or GGCOJIHN_05150

150. 3-oxoacyl-[acyl-carrier-protein] reductase (n-C18:0) (__Ecoli_panGEMs__3OAR180)
   3-Oxooctadecanoyl-[acyl-carrier protein] + hydron + NADPH(4-) <-> (R)-3-Hydroxyoctadecanoyl-[acyl-carrier protein] + NADP(3-)  (cytosol)
   Genes: GGCOJIHN_01238

151. 3-hydroxyacyl-[acyl-carrier-protein] dehydratase (n-C18:0) (__Ecoli_panGEMs__3HAD180)
   (R)-3-Hydroxyoctadecanoyl-[acyl-carrier protein] -> H2O + Trans-octadec-2-enoyl-[acyl-carrier protein]  (cytosol)
   Genes: GGCOJIHN_01633 or GGCOJIHN_02557

152. Biomass reaction (__Ecoli_panGEMs__BIOMASS_Ec_iML1515_core_75p37M)
   0.000223 (6R)-10-formyltetrahydrofolate(2-) [cytosol] + 2.6e-05 di-mu-sulfido-diiron(2+) [cytosol] + 0.000223 3-(all-trans-octaprenyl)benzene-1,2-diol [cytosol] + 0.00026 tetra-mu3-sulfido-tetrairon(2+) [cytosol] + 0.513689 L-alanine [cytosol] + 0.000223 (S)-S-adenosyl-L-methionine [cytosol] + 0.295792 L-argininium(1+) [cytosol] + 0.241055 L-asparagine [cytosol] + 0.241055 L-aspartate(1-) [cytosol] + 75.5522 ATP(4-) [cytosol] + 2e-06 biotinate [cytosol] + 0.005205 calcium(2+) [cytosol] + 0.005205 chloride [cytosol] + 0.000576 coenzyme A(4-) [cytosol] + 2.5e-05 cobalt(2+) [cytosol] + 0.133508 CTP(4-) [cytosol] + 0.000709 copper(2+) [cytosol] + 0.09158 L-cysteine zwitterion [cytosol] + 0.026166 dATP(4-) [cytosol] + 0.027017 dCTP(4-) [cytosol] + 0.027017 dGTP(4-) [cytosol] + 0.026166 dTTP(4-) [cytosol] + 0.000223 FAD [cytosol] + 0.006715 iron(2+) [cytosol] + 0.007808 iron(3+) [cytosol] + 0.26316 L-glutamine [cytosol] + 0.26316 L-glutamate(1-) [cytosol] + 0.612638 glycine [cytosol] + 0.215096 GTP(4-) [cytosol] + 70.0288 H2O [cytosol] + 0.094738 L-histidine zwitterion [cytosol] + 0.290529 L-isoleucine zwitterion [cytosol] + 0.195193 potassium(1+) [cytosol] + 0.019456 (KDO)2-lipid IVA(6-) [extracellular space] + 0.450531 L-leucine zwitterion [cytosol] + 0.343161 L-lysinium(1+) [cytosol] + 0.153686 L-methionine [cytosol] + 0.008675 magnesium(2+) [cytosol] + 0.000223 (6R)-5,10-methylenetetrahydrofolate(2-) [cytosol] + 0.000691 manganese(2+) [cytosol] + 7e-06 molybdate [cytosol] + 0.013894 Two disacharide linked murein units, pentapeptide crosslinked tetrapeptide (A2pm->D-ala) (middle of chain) [periplasm] + 0.001831 NAD(1-) [cytosol] + 0.000447 NADP(3-) [cytosol] + 0.013013 ammonium [cytosol] + 0.000323 nickel(2+) [cytosol] + 0.063814 1,2-dihexadecanoyl-sn-glycero-3-phosphoethanolamine zwitterion [periplasm] + 0.075214 Phosphatidylethanolamine (dihexadec-9enoyl, n-C16:1) [periplasm] + 0.185265 L-phenylalanine zwitterion [cytosol] + 0.000223 ferroheme b(2-) [cytosol] + 0.221055 L-proline [cytosol] + 0.000223 pyridoxal 5'-phosphate(2-) [cytosol] + 0.000223 riboflavin [cytosol] + 0.215792 L-serine [cytosol] + 0.000223 siroheme(8-) [cytosol] + 0.004338 sulfate [cytosol] + 9.8e-05 succinyl-CoA(5-) [cytosol] + 0.000223 (6S)-5,6,7,8-tetrahydrofolate(2-) [cytosol] + 0.000223 thiamine(1+) diphosphate(3-) [cytosol] + 0.253687 L-threonine zwitterion [cytosol] + 0.056843 L-tryptophan zwitterion [cytosol] + 0.137896 L-tyrosine [cytosol] + 5.5e-05 ditrans,polycis-undecaprenyl diphosphate(3-) [cytosol] + 0.144104 UTP(4-) [cytosol] + 0.423162 L-valine zwitterion [cytosol] + 0.000341 zinc(2+) [cytosol] -> 75.3772 ADP(3-) [cytosol] + 75.3772 hydron [cytosol] + 75.3732 phosphate [cytosol] + 0.773903 diphosphate(3-) [cytosol]

153. Phosphatidylserine decarboxylase (n-C16:0) (__Ecoli_panGEMs__PSD160)
   hydron + Phosphatidylserine (dihexadecanoyl, n-C16:0) -> CO2 + 1,2-dihexadecanoyl-sn-glycero-3-phosphoethanolamine zwitterion  (cytosol)
   Genes: GGCOJIHN_03026

154. Phosphatidylserine decarboxylase (n-C16:1) (__Ecoli_panGEMs__PSD161)
   hydron + Phosphatidylserine (dihexadec-9-enoyl, n-C16:1) -> CO2 + Phosphatidylethanolamine (dihexadec-9enoyl, n-C16:1)  (cytosol)
   Genes: GGCOJIHN_03026

155. Cyclopropane fatty acid synthase (Phosphatidylethanolamine, n-C16:0) (__Ecoli_panGEMs__CFAS160E)
   2 (S)-S-adenosyl-L-methionine + Phosphatidylethanolamine (dihexadec-9enoyl, n-C16:1) -> 2 S-adenosyl-L-homocysteine zwitterion + Cyclopropane phosphatidylethanolamine (dihexadec-9,10-cyclo-anoyl, n-C16:0 cyclo) + 2 hydron  (cytosol)
   Genes: GGCOJIHN_00722

156. Phosphatidylserine decarboxylase (n-C18:0) (__Ecoli_panGEMs__PSD180)
   hydron + Phosphatidylserine (dioctadecanoyl, n-C18:0) -> CO2 + 1,2-distearoylphosphatidylethanolamine zwitterion  (cytosol)
   Genes: GGCOJIHN_03026

157. FAD reductase (__Ecoli_panGEMs__FADRx2)
   FAD + hydron + NADPH(4-) -> FADH2(2-) + NADP(3-)  (cytosol)
   Genes: GGCOJIHN_04588 and GGCOJIHN_04589

158. Fe-enterobactin reduction (Fe(III)-unloading) (__Ecoli_panGEMs__FEENTERR1)
   FADH2(2-) + 2 Fe-enterobactin -> 2 enterobactin + FAD + 2 iron(2+) + 2 hydron  (cytosol)

159. SUF [2Fe-2S] Synthesis (__Ecoli_panGEMs__S2FE2SS)
   ATP(4-) + FADH2(2-) + 2 iron(2+) + H2O + SufBCD scaffold complex + 2 SufSE with bound sulfur -> ADP(3-) + FAD + 7 hydron + phosphate + SufBCD with bound [2Fe-2S] cluster + 2 SufSE sulfur acceptor complex  (cytosol)
   Genes: GGCOJIHN_00741 and GGCOJIHN_00744 and GGCOJIHN_00742 and GGCOJIHN_00743 and GGCOJIHN_00740

160. SUF [2Fe-2S] Transfer (__Ecoli_panGEMs__S2FE2ST)
   4 hydron + SufBCD with bound [2Fe-2S] cluster -> di-mu-sulfido-diiron(2+) + SufBCD scaffold complex  (cytosol)
   Genes: GGCOJIHN_00743 and GGCOJIHN_00742 and GGCOJIHN_00745 and GGCOJIHN_00744

161. Biotin synthase (__Ecoli_panGEMs__BTS5)
   di-mu-sulfido-diiron(2+) + (S)-S-adenosyl-L-methionine + (4R,5S)-dethiobiotin(1-) -> [2Fe-1S] desulfurated iron-sulfur cluster + biotinate + 5'-deoxyadenosine + hydron + L-methionine  (cytosol)
   Genes: GGCOJIHN_01816

162. SUF [2Fe-2S] regeneration (__Ecoli_panGEMs__S2FE2SR)
   [2Fe-1S] desulfurated iron-sulfur cluster + ATP(4-) + H2O + SufBCD scaffold complex + SufSE with bound sulfur -> ADP(3-) + 5 hydron + phosphate + SufBCD with bound [2Fe-2S] cluster + SufSE sulfur acceptor complex  (cytosol)
   Genes: GGCOJIHN_00741 and GGCOJIHN_00740 and GGCOJIHN_00743 and GGCOJIHN_00742 and GGCOJIHN_00744

163. SUF [2Fe-2S] Synthesis II (__Ecoli_panGEMs__S2FE2SS2)
   ATP(4-) + FADH2(2-) + 2 iron(2+) + H2O + SufBCD with bound [2Fe-2S] cluster + 2 SufSE with bound sulfur -> ADP(3-) + FAD + 7 hydron + phosphate + SufBCD with two bound [2Fe-2S] clusters + 2 SufSE sulfur acceptor complex  (cytosol)
   Genes: GGCOJIHN_00741 and GGCOJIHN_00744 and GGCOJIHN_00742 and GGCOJIHN_00743 and GGCOJIHN_00740

164. SUF [4Fe-4S] Reduction (__Ecoli_panGEMs__S4FE4SR)
   FADH2(2-) + 2 hydron + SufBCD with two bound [2Fe-2S] clusters -> FAD + SufBCD with bound [4Fe-4S] cluster  (cytosol)
   Genes: GGCOJIHN_00743 and GGCOJIHN_00742 and GGCOJIHN_00744

165. SUF [4Fe-4S] Transfer (__Ecoli_panGEMs__S4FE4ST)
   4 hydron + SufBCD with bound [4Fe-4S] cluster -> tetra-mu3-sulfido-tetrairon(2+) + SufBCD scaffold complex  (cytosol)
   Genes: GGCOJIHN_00743 and GGCOJIHN_00742 and GGCOJIHN_00745 and GGCOJIHN_00744

166. Lipoate synthase (__Ecoli_panGEMs__LIPOS)
   tetra-mu3-sulfido-tetrairon(2+) + 2 (S)-S-adenosyl-L-methionine + hydron + NAD(1-) + Octanoate (protein bound) -> di-mu-sulfido-diiron(2+) + 2 5'-deoxyadenosine + 2 iron(2+) + Lipoate (protein bound) + 2 L-methionine + NADH(2-)  (cytosol)
   Genes: GGCOJIHN_02037

167. ISC [2Fe-2S] Synthesis (__Ecoli_panGEMs__I2FE2SS)
   FADH2(2-) + 2 iron(2+) + 2 IscS with bound sulfur + IscU scaffold protein -> FAD + 6 hydron + 2 IscS sulfur acceptor protein + IscU with bound [2Fe-2S] cluster  (cytosol)
   Genes: GGCOJIHN_04872 and GGCOJIHN_04873

168. ISC Cysteine desulfuration (__Ecoli_panGEMs__ICYSDS)
   L-cysteine zwitterion + IscS sulfur acceptor protein -> L-alanine + IscS with bound sulfur  (cytosol)
   Genes: GGCOJIHN_04872

169. MoaD sulfuration (nadh, assumed) (__Ecoli_panGEMs__MOADSUx)
   IscS with bound sulfur + MoaD Protein with bound AMP + NADH(2-) -> adenosine 5'-monophosphate(2-) + IscS sulfur acceptor protein + MoaD Protein with thiocarboxylate + NAD(1-)  (cytosol)
   Genes: GGCOJIHN_01807 and GGCOJIHN_04872

170. Molybdopterin synthase (__Ecoli_panGEMs__MPTS)
   Cyclic pyranopterin monophosphate + copper(2+) + 2 MoaD Protein with thiocarboxylate -> 5 hydron + 2 MoaD Protein with carboxylate + Molybdopterin  (cytosol)
   Genes: GGCOJIHN_01806 and GGCOJIHN_01807

171. Molybdopterin synthase sulfurylase (__Ecoli_panGEMs__MPTSS)
   ATP(4-) + hydron + MoaD Protein with carboxylate -> MoaD Protein with bound AMP + diphosphate(3-)  (cytosol)
   Genes: GGCOJIHN_01763

172. Molybdopterin adenylyltransferase (__Ecoli_panGEMs__MPTAT)
   ATP(4-) + hydron + Molybdopterin -> Adenylated molybdopterin + diphosphate(3-)  (cytosol)
   Genes: GGCOJIHN_02727

173. Bis-molybdenum cofactor synthase (__Ecoli_panGEMs__BMOCOS)
   Molybdenum cofactor + Adenylated molybdopterin -> adenosine 5'-monophosphate(2-) + Bis-molybdenum cofactor + copper(2+)  (cytosol)
   Genes: GGCOJIHN_01762

174. Bis-molybdopterin guanine dinucleotide synthase (single GDP) (__Ecoli_panGEMs__BMOGDS1)
   Bis-molybdenum cofactor + GTP(4-) + hydron -> Bis-molybdopterin mono-guanine dinucleotide + diphosphate(3-)  (cytosol)
   Genes: GGCOJIHN_03412 or (GGCOJIHN_03412 and GGCOJIHN_03413)

175. Bis-molybdopterin guanine dinucleotide synthase (__Ecoli_panGEMs__BMOGDS2)
   Bis-molybdopterin mono-guanine dinucleotide + GTP(4-) + hydron -> Bis-molybdopterin guanine dinucleotide + diphosphate(3-)  (cytosol)
   Genes: (GGCOJIHN_03412 and GGCOJIHN_03413) or GGCOJIHN_03412

176. Tungsten bispterin cofactor synthase (__Ecoli_panGEMs__BWCOS)
   Adenylated molybdopterin + Tungsten binding cofactor -> adenosine 5'-monophosphate(2-) + Tungsten bispterin cofactor + copper(2+)  (cytosol)
   Genes: GGCOJIHN_01762

177. Tungsten bispterin guanine dinucleotide synthase (single GDP) (__Ecoli_panGEMs__BWCOGDS1)
   Tungsten bispterin cofactor + GTP(4-) + hydron -> Tungsten bispterin cofactor mono-guanine dinucleotide + diphosphate(3-)  (cytosol)
   Genes: (GGCOJIHN_03412 and GGCOJIHN_03413) or GGCOJIHN_03412

178. Tungsten bispterin guanine dinucleotide synthase (__Ecoli_panGEMs__BWCOGDS2)
   Tungsten bispterin cofactor mono-guanine dinucleotide + GTP(4-) + hydron -> Tungsten bispterin cofactor guanine dinucleotide + diphosphate(3-)  (cytosol)
   Genes: (GGCOJIHN_03412 and GGCOJIHN_03413) or GGCOJIHN_03412

179. Tungsten pterin cofactor synthase (__Ecoli_panGEMs__WCOS)
   2 hydron + Adenylated molybdopterin + tungstate -> adenosine 5'-monophosphate(2-) + copper(2+) + H2O + Tungsten binding cofactor  (cytosol)
   Genes: GGCOJIHN_01762

180. Molybdenum cofactor synthase (__Ecoli_panGEMs__MOCOS)
   2 hydron + molybdate + Adenylated molybdopterin -> adenosine 5'-monophosphate(2-) + copper(2+) + H2O + Molybdenum cofactor  (cytosol)
   Genes: GGCOJIHN_01762

181. Molybdopterin guanine dinucleotide synthase (__Ecoli_panGEMs__MOGDS)
   GTP(4-) + hydron + Molybdenum cofactor -> Molybdopterin guanine dinucleotide + diphosphate(3-)  (cytosol)
   Genes: (GGCOJIHN_03412 and GGCOJIHN_03413) or GGCOJIHN_03412

182. Molybdopterin cytidine dinucleotide synthase (__Ecoli_panGEMs__MOCDS)
   CTP(4-) + hydron + Molybdenum cofactor -> Molybdopterin cytosine dinucleotide + diphosphate(3-)  (cytosol)
   Genes: GGCOJIHN_04428

183. Enoyl-[acyl-carrier-protein] reductase (NADH) (n-C14:0) (__Ecoli_panGEMs__EAR140x)
   hydron + NADH(2-) + Trans-Tetradec-2-enoyl-[acyl-carrier protein] -> Myristoyl-ACP (n-C14:0ACP) + NAD(1-)  (cytosol)
   Genes: GGCOJIHN_01021

184. Endotoxin Synthesis (myristoyl transferase) (__Ecoli_panGEMs__EDTXS4)
   KDO(2)-lipid IV(A) with palmitoleoyl + Myristoyl-ACP (n-C14:0ACP) -> Acyl carrier protein + Cold adapted KDO(2)-lipid (A)  (cytosol)
   Genes: GGCOJIHN_00241

185. Glycerol-3-phosphate acyltransferase (C14:0) (__Ecoli_panGEMs__G3PAT140)
   sn-glycerol 3-phosphate(2-) + Myristoyl-ACP (n-C14:0ACP) -> 1-tetradecanoyl-sn-glycerol 3-phosphate + Acyl carrier protein  (cytosol)
   Genes: GGCOJIHN_01237 and GGCOJIHN_03199

186. 1-tetradecanoyl-sn-glycerol 3-phosphate O-acyltransferase (n-C14:0) (__Ecoli_panGEMs__AGPAT140)
   1-tetradecanoyl-sn-glycerol 3-phosphate + Myristoyl-ACP (n-C14:0ACP) -> Acyl carrier protein + 1,2-dimyrsitoylphosphatidate(2-)  (cytosol)
   Genes: GGCOJIHN_04269

187. 3-oxoacyl-[acyl-carrier-protein] synthase (n-C16:0) (__Ecoli_panGEMs__3OAS160)
   hydron + Malonyl-[acyl-carrier protein] + Myristoyl-ACP (n-C14:0ACP) -> 3-Oxohexadecanoyl-[acyl-carrier protein] + Acyl carrier protein + CO2  (cytosol)
   Genes: GGCOJIHN_05150 or GGCOJIHN_01236

188. Fatty-acyl-ACP hydrolase (__Ecoli_panGEMs__FA140ACPHi)
   H2O + Myristoyl-ACP (n-C14:0ACP) -> Acyl carrier protein + hydron + tetradecanoate  (cytosol)
   Genes: GGCOJIHN_02306

189. Enoyl-[acyl-carrier-protein] reductase (NADPH) (n-C16:1) (__Ecoli_panGEMs__EAR161y)
   hydron + NADPH(4-) + Trans-3-cis-9-palmitoleoyl-[acyl-carrier protein] -> Cis-hexadec-9-enoyl-[acyl-carrier protein] (n-C16:1) + NADP(3-)  (cytosol)
   Genes: GGCOJIHN_01021

190. Glycerol-3-phosphate acyltransferase (C16:1) (__Ecoli_panGEMs__G3PAT161)
   sn-glycerol 3-phosphate(2-) + Cis-hexadec-9-enoyl-[acyl-carrier protein] (n-C16:1) -> 1-hexadec-9-enoyl-sn-glycerol 3-phosphate + Acyl carrier protein  (cytosol)
   Genes: GGCOJIHN_01237 and GGCOJIHN_03199

191. 1-hexadec-7-enoyl-sn-glycerol 3-phosphate O-acyltransferase (n-C16:1) (__Ecoli_panGEMs__AGPAT161)
   1-hexadec-9-enoyl-sn-glycerol 3-phosphate + Cis-hexadec-9-enoyl-[acyl-carrier protein] (n-C16:1) -> Acyl carrier protein + 1,2-dihexadec-9-enoyl-sn-glycerol 3-phosphate  (cytosol)
   Genes: GGCOJIHN_04269

192. Fatty-acyl-ACP hydrolase (__Ecoli_panGEMs__FA161ACPHi)
   H2O + Cis-hexadec-9-enoyl-[acyl-carrier protein] (n-C16:1) -> Acyl carrier protein + hydron + palmitoleate  (cytosol)
   Genes: GGCOJIHN_02306

193. 3-oxoacyl-[acyl-carrier-protein] synthase (n-C14:0) (__Ecoli_panGEMs__3OAS140)
   Dodecanoyl-ACP (n-C12:0ACP) + hydron + Malonyl-[acyl-carrier protein] -> 3-Oxotetradecanoyl-[acyl-carrier protein] + Acyl carrier protein + CO2  (cytosol)
   Genes: GGCOJIHN_05150 or GGCOJIHN_01236

194. Enoyl-[acyl-carrier-protein] reductase (NADPH) (n-C10:0) (__Ecoli_panGEMs__EAR100y)
   hydron + NADPH(4-) + Trans-Dec-2-enoyl-[acyl-carrier protein] -> Decanoyl-ACP (n-C10:0ACP) + NADP(3-)  (cytosol)
   Genes: GGCOJIHN_01021

195. Fatty-acyl-ACP hydrolase (__Ecoli_panGEMs__FA100ACPHi)
   Decanoyl-ACP (n-C10:0ACP) + H2O -> Acyl carrier protein + decanoate + hydron  (cytosol)
   Genes: GGCOJIHN_02306

196. Enoyl-[acyl-carrier-protein] reductase (NADH) (n-C12:1) (__Ecoli_panGEMs__EAR121x)
   hydron + NADH(2-) + Trans-3-cis-5-dodecenoyl-[acyl-carrier protein] -> Cis-dodec-5-enoyl-[acyl-carrier protein] (n-C12:1) + NAD(1-)  (cytosol)
   Genes: GGCOJIHN_01021

197. Sirohydrochlorin dehydrogenase (NAD) (__Ecoli_panGEMs__SHCHD2)
   precorrin-2(7-) + NAD(1-) -> hydron + NADH(2-) + Sirohydrochlorin  (cytosol)
   Genes: GGCOJIHN_03924

198. Phosphatidylserine decarboxylase (n-C14:1) (__Ecoli_panGEMs__PSD141)
   hydron + Phosphatidylserine (ditetradec-7-enoyl, n-C14:1) -> CO2 + Phosphatidylethanolamine (ditetradec-7-enoyl, n-C14:1)  (cytosol)
   Genes: GGCOJIHN_03026

199. Enoyl-[acyl-carrier-protein] reductase (NADH) (n-C10:0) (__Ecoli_panGEMs__EAR100x)
   hydron + NADH(2-) + Trans-Dec-2-enoyl-[acyl-carrier protein] -> Decanoyl-ACP (n-C10:0ACP) + NAD(1-)  (cytosol)
   Genes: GGCOJIHN_01021

200. 4-amino-2-methyl-5-phosphomethylpyrimidine synthetase (__Ecoli_panGEMs__AMPMS2)
   5-amino-1-(5-phospho-D-ribosyl)imidazole + H2O + NAD(1-) -> 4-amino-2-methyl-5-phosphonatooxymethylpyrimidine(2-) + 2 formate + 3 hydron + NADH(2-)  (cytosol)
   Genes: GGCOJIHN_03261

201. Enoyl-[acyl-carrier-protein] reductase (NADH) (n-C12:0) (__Ecoli_panGEMs__EAR120x)
   hydron + NADH(2-) + Trans-Dodec-2-enoyl-[acyl-carrier protein] -> Dodecanoyl-ACP (n-C12:0ACP) + NAD(1-)  (cytosol)
   Genes: GGCOJIHN_01021

202. Glycerol-3-phosphate acyltransferase (C12:0) (__Ecoli_panGEMs__G3PAT120)
   Dodecanoyl-ACP (n-C12:0ACP) + sn-glycerol 3-phosphate(2-) -> 1-lauroyl-sn-glycerol 3-phosphate(2-) + Acyl carrier protein  (cytosol)
   Genes: GGCOJIHN_01237 and GGCOJIHN_03199

203. Fatty-acyl-ACP hydrolase (__Ecoli_panGEMs__FA120ACPHi)
   Dodecanoyl-ACP (n-C12:0ACP) + H2O -> Acyl carrier protein + dodecanoate + hydron  (cytosol)
   Genes: GGCOJIHN_02306

204. 2-acyl-glycerophospho-ethanolamine acyltransferase (n-C12:0) (__Ecoli_panGEMs__2AGPEAT120)
   2-Acyl-sn-glycero-3-phosphoethanolamine (n-C12:0) + ATP(4-) + dodecanoate -> adenosine 5'-monophosphate(2-) + Phosphatidylethanolamine (didodecanoyl, n-C12:0) + diphosphate(3-)  (cytosol)
   Genes: GGCOJIHN_04507

205. 2-acyl-glycerophospho-glycerol acyltransferase (n-C12:0) (__Ecoli_panGEMs__2AGPGAT120)
   2-Acyl-sn-glycero-3-phosphoglycerol (n-C12:0) + ATP(4-) + dodecanoate -> adenosine 5'-monophosphate(2-) + Phosphatidylglycerol (didodecanoyl, n-C12:0) + diphosphate(3-)  (cytosol)
   Genes: GGCOJIHN_04507

206. Enoyl-[acyl-carrier-protein] reductase (NADH) (n-C16:0) (__Ecoli_panGEMs__EAR160x)
   hydron + NADH(2-) + Trans-Hexadec-2-enoyl-[acyl-carrier protein] -> NAD(1-) + Palmitoyl-ACP (n-C16:0ACP)  (cytosol)
   Genes: GGCOJIHN_01021

207. Fatty-acyl-ACP hydrolase (__Ecoli_panGEMs__FA160ACPHi)
   H2O + Palmitoyl-ACP (n-C16:0ACP) -> Acyl carrier protein + hydron + hexadecanoate  (cytosol)
   Genes: GGCOJIHN_02306

208. Enoyl-[acyl-carrier-protein] reductase (NADPH) (n-C14:0) (__Ecoli_panGEMs__EAR140y)
   hydron + NADPH(4-) + Trans-Tetradec-2-enoyl-[acyl-carrier protein] -> Myristoyl-ACP (n-C14:0ACP) + NADP(3-)  (cytosol)
   Genes: GGCOJIHN_01021

209. Acyl-(acyl carrier protein):phosphate acyltransferase (C14:0) (__Ecoli_panGEMs__ACPPAT140)
   hydron + Myristoyl-ACP (n-C14:0ACP) + phosphate -> Acyl carrier protein + Tetradecanoyl-phosphate (n-C14:0)  (cytosol)
   Genes: GGCOJIHN_01237 and GGCOJIHN_01241

210. Acyl-phosphate:glycerol-3-phosphate acyltransferase (C14:0) (__Ecoli_panGEMs__APG3PAT140)
   sn-glycerol 3-phosphate(2-) + Tetradecanoyl-phosphate (n-C14:0) -> 1-tetradecanoyl-sn-glycerol 3-phosphate + hydron + phosphate  (cytosol)
   Genes: GGCOJIHN_04229

211. Phosphatidylserine decarboxylase (n-C12:0) (__Ecoli_panGEMs__PSD120)
   hydron + Phosphatidylserine (didodecanoyl, n-C12:0) -> CO2 + Phosphatidylethanolamine (didodecanoyl, n-C12:0)  (cytosol)
   Genes: GGCOJIHN_03026

212. Enoyl-[acyl-carrier-protein] reductase (NADH) (n-C4:0) (__Ecoli_panGEMs__EAR40x)
   But-2-enoyl-[acyl-carrier protein] + hydron + NADH(2-) -> Butyryl-ACP (n-C4:0ACP) + NAD(1-)  (cytosol)
   Genes: GGCOJIHN_01021

213. Gamma-hydroxybutyrate dehydrogenase (NADH) (__Ecoli_panGEMs__GHBDHx)
   hydron + NADH(2-) + 4-oxobutanoate <-> Gamma-hydroxybutyrate + NAD(1-)  (cytosol)
   Genes: GGCOJIHN_03385

214. glyceraldehyde-3-phosphate dehydrogenase (GAPD:2)
   glyceraldehyde 3-phosphate(2-) + NAD(1-) + phosphate <-> 3-phosphonato-D-glyceroyl phosphate(4-) + hydron + NADH(2-)  (cytosol)
   Genes: GGCOJIHN_00418

215. Phosphatidylserine decarboxylase (n-C18:1) (__Ecoli_panGEMs__PSD181)
   hydron + Phosphatidylserine (dioctadec-11-enoyl, n-C18:1) -> CO2 + Phosphatidylethanolamine (dioctadec-11-enoyl, n-C18:1)  (cytosol)
   Genes: GGCOJIHN_03026

216. Cyclopropane fatty acid synthase (Phosphatidylethanolamine, n-C18:0) (__Ecoli_panGEMs__CFAS180E)
   2 (S)-S-adenosyl-L-methionine + Phosphatidylethanolamine (dioctadec-11-enoyl, n-C18:1) -> 2 S-adenosyl-L-homocysteine zwitterion + Cyclopropane phosphatidylethanolamine (dioctadec-11,12-cyclo-anoyl, n-C18:0 cyclo) + 2 hydron  (cytosol)
   Genes: GGCOJIHN_00722

217. Enoyl-[acyl-carrier-protein] reductase (NADH) (n-C6:0) (__Ecoli_panGEMs__EAR60x)
   hydron + NADH(2-) + Trans-Hex-2-enoyl-[acyl-carrier protein] -> Hexanoyl-ACP (n-C6:0ACP) + NAD(1-)  (cytosol)
   Genes: GGCOJIHN_01021

218. Enoyl-[acyl-carrier-protein] reductase (NADH) (n-C8:0) (__Ecoli_panGEMs__EAR80x)
   hydron + NADH(2-) + Trans-Oct-2-enoyl-[acyl-carrier protein] -> NAD(1-) + Octanoyl-ACP (n-C8:0ACP)  (cytosol)
   Genes: GGCOJIHN_01021

219. Lipoyl(octanoyl) transferase (__Ecoli_panGEMs__LIPOCT)
   hydron + Octanoyl-ACP (n-C8:0ACP) -> Acyl carrier protein + Octanoate (protein bound)  (cytosol)
   Genes: GGCOJIHN_02035

220. NADH peroxidase (NADHPO), EC 1.11.1.1
   hydrogen peroxide + hydron + NADH(2-) -> 2 H2O + NAD(1-)  (cytosol)
   Genes: GGCOJIHN_02058 and GGCOJIHN_02059
   Rhea 18509

221. Pyruvate synthase (__Ecoli_panGEMs__POR5)
   coenzyme A(4-) + 2 Flavodoxin semi oxidized + pyruvate <-> acetyl-CoA(4-) + CO2 + 2 Flavodoxin reduced + hydron  (cytosol)
   Genes: (GGCOJIHN_00384 and GGCOJIHN_01984) or (GGCOJIHN_00384 and GGCOJIHN_04410)

222. 2C-methyl-D-erythritol 2,4 cyclodiphosphate dehydratase (__Ecoli_panGEMs__MECDPDH5)
   2-C-methyl-D-erythritol 2,4-cyclic diphosphate(2-) + 2 Flavodoxin reduced + hydron -> 2 Flavodoxin semi oxidized + (2E)-4-hydroxy-3-methylbut-2-enyl diphosphate(3-) + H2O  (cytosol)
   Genes: (GGCOJIHN_04887 and GGCOJIHN_04410) or (GGCOJIHN_04887 and GGCOJIHN_01984)

223. Flavodoxin reductase (NADPH) (__Ecoli_panGEMs__FLDR2)
   2 Flavodoxin semi oxidized + NADPH(4-) -> 2 Flavodoxin reduced + hydron + NADP(3-)  (cytosol)
   Genes: (GGCOJIHN_03335 and GGCOJIHN_04410) or (GGCOJIHN_03335 and GGCOJIHN_01984)

224. Ribonucleoside-triphosphate reductase (ATP) (flavodoxin) (__Ecoli_panGEMs__RNTR1c2)
   ATP(4-) + 2 Flavodoxin reduced + 2 hydron -> dATP(4-) + 2 Flavodoxin semi oxidized + H2O  (cytosol)
   Genes: (GGCOJIHN_03335 and GGCOJIHN_01984 and GGCOJIHN_02869 and GGCOJIHN_02868) or (GGCOJIHN_03335 and GGCOJIHN_04410 and GGCOJIHN_02869 and GGCOJIHN_02868) or (GGCOJIHN_01984 and GGCOJIHN_02869) or (GGCOJIHN_04410 and GGCOJIHN_02869)

225. Ribonucleoside-triphosphate reductase (GTP) (flavodoxin) (__Ecoli_panGEMs__RNTR2c2)
   2 Flavodoxin reduced + GTP(4-) + 2 hydron -> dGTP(4-) + 2 Flavodoxin semi oxidized + H2O  (cytosol)
   Genes: (GGCOJIHN_03335 and GGCOJIHN_04410 and GGCOJIHN_02869 and GGCOJIHN_02868) or (GGCOJIHN_04410 and GGCOJIHN_02869) or (GGCOJIHN_03335 and GGCOJIHN_01984 and GGCOJIHN_02869 and GGCOJIHN_02868) or (GGCOJIHN_01984 and GGCOJIHN_02869)